SRR9220794.asm1 (Gibbons-Lab/2021_microbiome_course_data): Transport (part 1 of 2)
Organism: an organism or community that the file does not name
221 reactions and 260 genes.
The model file names no subsystems; reactions are grouped by the subsystem or pathway that their identifiers have in BiGG, VMH, KEGG or MetaCyc, so a group may be only a fragment of its pathway.

reaction | equation | compartment | EC | gene rule | PMID
2  hydroxymethyl phenol transport inout via proton symport | 2 Hydroxymethyl phenol [extracellular space] + H+ [extracellular space] <-> 2 Hydroxymethyl phenol [cytosol] + H+ [cytosol] | several | - | - | -
4-hydroxy-L-threonine transport | 4-Hydroxy-L-threonine [extracellular space] <-> 4-Hydroxy-L-threonine [periplasm] | several | - | k141_132_25 or k141_21_21 or k141_250_20 or k141_263_1 | -
N-Acetyl-D-glucosamine transport via PEP:Pyr PTS | N-Acetyl-D-glucosamine [extracellular space] + Phosphoenolpyruvate [cytosol] -> N-Acetyl-D-glucosamine 6-phosphate [cytosol] + Pyruvate [cytosol] | several | - | k141_281_14 or k141_58_54 or (k141_274_33 and k141_281_14) or (k141_245_44 and k141_274_33 and k141_281_14) | -
Galactose transport via PTS | D-Galactose [extracellular space] + Phosphoenolpyruvate [cytosol] <-> D-Galactose 6-phosphate [cytosol] + Pyruvate [cytosol] | several | - | k141_217_27 and k141_281_14 and k141_61_44 | -
Lactose transport via PEP:Pyr PTS | Lactose [extracellular space] + Phosphoenolpyruvate [cytosol] <-> Lactose-6-phosphate [cytosol] + Pyruvate [cytosol] | several | - | k141_217_27 and k141_61_44 | -
Adenosine transport in via proton symport | Adenosine [extracellular space] + H+ [extracellular space] -> Adenosine [cytosol] + H+ [cytosol] | several | - | k141_156_26 | -
Dipeptide transport via ABC system ala-gln | Ala-Gln [extracellular space] + ATP [cytosol] + H2O [cytosol] -> ADP [cytosol] + Ala-Gln [cytosol] + H+ [cytosol] + Phosphate [cytosol] | several | - | k141_253_62 | -
Dipeptide transport via ABC system ala-gly | L-alanylglycine [extracellular space] + ATP [cytosol] + H2O [cytosol] -> ADP [cytosol] + L-alanylglycine [cytosol] + H+ [cytosol] + Phosphate [cytosol] | several | - | k141_253_62 | -
Dipeptide transport via ABC system ala-his | Ala-His [extracellular space] + ATP [cytosol] + H2O [cytosol] -> ADP [cytosol] + Ala-His [cytosol] + H+ [cytosol] + Phosphate [cytosol] | several | - | k141_253_62 | -
Dipeptide transport via ABC system ala-leu | Ala-Leu [extracellular space] + ATP [cytosol] + H2O [cytosol] -> ADP [cytosol] + Ala-Leu [cytosol] + H+ [cytosol] + Phosphate [cytosol] | several | - | k141_253_62 | -
Dipeptide transport via ABC system ala-thr | Ala-L-Thr-L [extracellular space] + ATP [cytosol] + H2O [cytosol] -> ADP [cytosol] + Ala-L-Thr-L [cytosol] + H+ [cytosol] + Phosphate [cytosol] | several | - | k141_253_62 | -
L-alanine transport via ABC system | L-Alanine [extracellular space] + ATP [cytosol] + H2O [cytosol] -> ADP [cytosol] + L-Alanine [cytosol] + H+ [cytosol] + Phosphate [cytosol] | several | - | k141_133_79 or k141_133_80 or k141_245_177 or k141_305_60 or (k141_196_113 and k141_196_114 and k141_196_115 and k141_196_116) | -
Arbutin transport via PEPPyr PTS | Arbutin [extracellular space] + Phosphoenolpyruvate [cytosol] -> Arbutin 6-phosphate [cytosol] + Pyruvate [cytosol] | several | - | k141_281_14 or (k141_281_14 and k141_58_54) | -
L-arabinose transport via proton symport | L-Arabinose [extracellular space] + H+ [extracellular space] -> L-Arabinose [cytosol] + H+ [cytosol] | several | - | k141_163_2 or k141_287_32 | -
L-ascorbate transport via PEP:Pyr PTS | L-Ascorbate [extracellular space] + Phosphoenolpyruvate [cytosol] -> L-ascorbate-6-phosphate [cytosol] + Pyruvate [cytosol] | several | - | k141_281_14 and k141_41_11 | -
L asparagine reversible transport via proton symport | L-Asparagine [extracellular space] + H+ [extracellular space] -> L-Asparagine [cytosol] + H+ [cytosol] | several | - | k141_221_24 or k141_252_4 or k141_41_63 | -
Arsenite transport via diffusion (extracellular to cytoplasm) | Arsenite [cytosol] <-> Arsenite [extracellular space] | several | - | k141_196_178 | -
Arsenate transporter | Arsenate [cytosol] -> Arsenate [extracellular space] | several | - | k141_196_178 | -
L-aspartate transport via ABC system | L-Aspartate [extracellular space] + ATP [cytosol] + H2O [cytosol] -> ADP [cytosol] + L-Aspartate [cytosol] + H+ [cytosol] + Phosphate [cytosol] | several | 3.6.3.21 | k141_133_79 or k141_133_80 or k141_245_177 or k141_305_60 or (k141_133_79 and k141_133_80) or (k141_274_16 and k141_274_17 and k141_274_18) | -
L aspartate reversible transport via proton symport | L-Aspartate [extracellular space] + H+ [extracellular space] -> L-Aspartate [cytosol] + H+ [cytosol] | several | - | k141_221_24 or k141_252_4 or k141_302_12 or k141_41_127 or k141_41_63 | -
Beta Alanine transport in via proton symport | Beta-Alanine [extracellular space] + H+ [extracellular space] -> Beta-Alanine [cytosol] + H+ [cytosol] | several | - | k141_58_6 | -
Butanesulfonate transport via ABC system | ATP [cytosol] + Butanesulfonate [extracellular space] + H2O [cytosol] -> ADP [cytosol] + Butanesulfonate [cytosol] + H+ [cytosol] + Phosphate [cytosol] | several | - | k141_21_26 and k141_257_21 | -
Calcium efflux  via ABC system | ATP [cytosol] + Calcium [cytosol] + H2O [cytosol] -> ADP [cytosol] + Calcium [extracellular space] + H+ [cytosol] + Phosphate [cytosol] | several | 3.6.3.8 | k141_242_9 | -
Calcium transport inout via proton antiporter | Calcium [cytosol] + H+ [extracellular space] -> Calcium [extracellular space] + H+ [cytosol] | several | - | k141_79_20 | -
Cytochrome c peroxidase | 2 Ferrocytochrome c C42H53FeN8O6S2 [cytosol] + Hydrogen peroxide [periplasm] -> 2 Ferricytochrome c C42H52FeN8O6S2 [cytosol] + 2 H2O [periplasm] | several | - | k141_165_2 | -
Cadmium transport out via ABC system | ATP [cytosol] + Cadmium [cytosol] + H2O [cytosol] -> ADP [cytosol] + Cadmium [extracellular space] + H+ [cytosol] + Phosphate [cytosol] | several | 3.6.3.3, 3.6.3.46 | k141_100_33 or k141_196_128 | -
Cellobiose transport via ATP transporter | ATP [cytosol] + Cellobiose [extracellular space] + H2O [cytosol] -> ADP [cytosol] + Cellobiose [cytosol] + H+ [cytosol] + Phosphate [cytosol] | several | - | k141_101_10 and k141_280_44 | -
Choline sulfate transport in via ABC system | ATP [cytosol] + Choline sulfate [extracellular space] + H2O [cytosol] -> ADP [cytosol] + Choline sulfate [cytosol] + H+ [cytosol] + Phosphate [cytosol] | several | - | k141_36_13 and k141_36_14 | -
L-carnitine transport via ABC system | ATP [cytosol] + L-Carnitine [extracellular space] + H2O [cytosol] -> ADP [cytosol] + L-Carnitine [cytosol] + H+ [cytosol] + Phosphate [cytosol] | several | - | k141_36_14 or (k141_36_13 and k141_36_14) | -
Crotonobetaine transport in via ABC system | ATP [cytosol] + Crotonobetaine [extracellular space] + H2O [cytosol] -> ADP [cytosol] + Crotonobetaine [cytosol] + H+ [cytosol] + Phosphate [cytosol] | several | - | k141_36_14 or (k141_36_13 and k141_36_14) | -
L-cysteine transport via ABC system | ATP [cytosol] + L-Cysteine [extracellular space] + H2O [cytosol] -> ADP [cytosol] + L-Cysteine [cytosol] + H+ [cytosol] + Phosphate [cytosol] | several | 3.6.3.21 | k141_133_79 or k141_133_80 or k141_245_177 or k141_305_60 or (k141_132_121 and k141_133_80) | -
Cytidine transport in via proton symport | Cytidine [extracellular space] + H+ [extracellular space] -> Cytidine [cytosol] + H+ [cytosol] | several | - | k141_152_18 or k141_156_26 or k141_221_29 | -
Major Facilitator(MFS) TCDB:2.A.1.14.6 | Chloride [extracellular space] <-> Chloride [cytosol] | several | - | k141_153_20 | -
D-alanine transport via proton symport | D-Alanine [extracellular space] + H+ [extracellular space] -> D-Alanine [cytosol] + H+ [cytosol] | several | - | k141_161_3 or k141_22_12 or k141_77_31 | -
Dodecanoate transport via proton symport | Dodecanoate (n-C12:0) [periplasm] + H+ [periplasm] -> Dodecanoate (n-C12:0) [cytosol] + H+ [cytosol] | several | - | k141_171_13 | -
Dihydroxyacetone transport via facilitated diffusion | Dihydroxyacetone [extracellular space] <-> Dihydroxyacetone [cytosol] | several | - | k141_4_29 | -
Dipeptide transport via ABC system  ala asp | Ala L asp L [extracellular space] + ATP [cytosol] + H2O [cytosol] -> ADP [cytosol] + Ala L asp L [cytosol] + H+ [cytosol] + Phosphate [cytosol] | several | - | k141_253_62 or (k141_101_7 and k141_101_8 and k141_101_9 and k141_280_73) | -
Dipeptide transport via ABC system  gly glu | ATP [cytosol] + Gly glu L [extracellular space] + H2O [cytosol] -> ADP [cytosol] + Gly glu L [cytosol] + H+ [cytosol] + Phosphate [cytosol] | several | - | k141_253_62 or (k141_101_7 and k141_101_8 and k141_101_9 and k141_280_73) | -
Dipeptide transport via ABC system  met ala | ATP [cytosol] + H2O [cytosol] + Met L ala L C8H16N2O3S [extracellular space] -> ADP [cytosol] + H+ [cytosol] + Met L ala L C8H16N2O3S [cytosol] + Phosphate [cytosol] | several | - | k141_253_62 or (k141_101_7 and k141_101_8 and k141_101_9 and k141_280_73) | -
Dipeptide transport via ABC system  gly asp | ATP [cytosol] + Gly asp L [extracellular space] + H2O [cytosol] -> ADP [cytosol] + Gly asp L [cytosol] + H+ [cytosol] + Phosphate [cytosol] | several | - | k141_253_62 or (k141_101_7 and k141_101_8 and k141_101_9 and k141_280_73) | -
Dipeptide transport via ABC system  gly pro L | ATP [cytosol] + Gly pro L C7H12N2O3 [extracellular space] + H2O [cytosol] -> ADP [cytosol] + Gly pro L C7H12N2O3 [cytosol] + H+ [cytosol] + Phosphate [cytosol] | several | - | k141_253_62 or (k141_101_7 and k141_101_8 and k141_101_9 and k141_280_73) | -
Dipeptide transport via ABC system  cgly | ATP [cytosol] + Cys Gly [extracellular space] + H2O [cytosol] -> ADP [cytosol] + Cys Gly [cytosol] + H+ [cytosol] + Phosphate [cytosol] | several | - | k141_253_62 or (k141_101_7 and k141_101_8 and k141_101_9 and k141_280_73) | -
Dipeptide transport via ABC system  ala glu | Ala L glu L [extracellular space] + ATP [cytosol] + H2O [cytosol] -> ADP [cytosol] + Ala L glu L [cytosol] + H+ [cytosol] + Phosphate [cytosol] | several | - | k141_253_62 or (k141_101_7 and k141_101_8 and k141_101_9 and k141_280_73) | -
Dipeptide transport via ABC system  gly asn | ATP [cytosol] + Gly asn L [extracellular space] + H2O [cytosol] -> ADP [cytosol] + Gly asn L [cytosol] + H+ [cytosol] + Phosphate [cytosol] | several | - | k141_253_62 or (k141_101_7 and k141_101_8 and k141_101_9 and k141_280_73) | -
5-Deoxy-D-ribose transport by diffusion | 5'-deoxyribose [cytosol] -> 5'-deoxyribose [extracellular space] | several | - | - | -
S-methyl-5-thio-D-ribose 1-phosphate transport via diffusion | 5-Methylthio-5-deoxy-D-ribulose 1-phosphate [cytosol] -> 5-Methylthio-5-deoxy-D-ribulose 1-phosphate [extracellular space] | several | - | - | -
D-serine transport via proton symport | H+ [extracellular space] + D-Serine [extracellular space] -> H+ [cytosol] + D-Serine [cytosol] | several | - | k141_161_3 or k141_22_12 or k141_77_31 | -
1-deoxy-d-xyluose transport | 1-deoxy-D-xylulose [extracellular space] <-> 1-deoxy-D-xylulose [periplasm] | several | - | k141_132_25 or k141_21_21 or k141_250_20 or k141_263_1 | -
Ethanolamine transport inout via proton symport | Ethanolamine [extracellular space] + H+ [extracellular space] -> Ethanolamine [cytosol] + H+ [cytosol] | several | - | k141_281_40 | -
Ethanesulfonate transport via ABC system | ATP [cytosol] + Ethanesulfonate [extracellular space] + H2O [cytosol] -> ADP [cytosol] + Ethanesulfonate [cytosol] + H+ [cytosol] + Phosphate [cytosol] | several | - | k141_21_26 and k141_257_21 | -
Iron (II) transport via ABC system | ATP [cytosol] + Fe2+ [extracellular space] + H2O [cytosol] -> ADP [cytosol] + Fe2+ [cytosol] + H+ [cytosol] + Phosphate [cytosol] | several | - | k141_196_68 or k141_62_48 or (k141_206_38 and k141_62_50) or (k141_206_38 and k141_206_40 and k141_62_50) or (k141_206_40 and k141_78_4 and k141_78_5 and k141_78_6) | -
Iron transport from ferric-dicitrate via ABC system | ATP [cytosol] + Fe(III)dicitrate [extracellular space] + H2O [cytosol] -> ADP [cytosol] + 2 Citrate [cytosol] + Iron (Fe3+) [cytosol] + H+ [cytosol] + Phosphate [cytosol] | several | - | k141_206_38 and k141_62_50 | -
Ferric iron uptake, plasma membrane | Iron (Fe3+) [extracellular space] <-> Iron (Fe3+) [cytosol] | several | - | (k141_143_10 and k141_245_117) or (k141_245_116 and k141_245_117) | -
Iron (III) transport via ABC system | ATP [cytosol] + Iron (Fe3+) [extracellular space] + H2O [cytosol] -> ADP [cytosol] + Iron (Fe3+) [cytosol] + H+ [cytosol] + Phosphate [cytosol] | several | 3.6.3.30 | k141_150_10 or k141_150_11 or k141_206_40 or k141_20_34 or k141_258_11 or (k141_150_10 and k141_150_11) or (k141_150_10 and k141_20_33) or (k141_150_11 and k141_20_34) or (k141_20_33 and k141_20_34) | -
Iron  III  dicitrate transport via ABC system | ATP [cytosol] + 2 Citrate [extracellular space] + Iron (Fe3+) [extracellular space] + H2O [cytosol] -> ADP [cytosol] + 2 Citrate [cytosol] + Iron (Fe3+) [cytosol] + H+ [cytosol] + Phosphate [cytosol] | several | - | k141_150_10 or k141_78_3 or (k141_150_10 and k141_150_11) or (k141_20_33 and k141_20_34) or (k141_62_49 and k141_78_4 and k141_78_6) | -
Formate transport in via proton symport | Formate [extracellular space] + H+ [extracellular space] -> Formate [cytosol] + H+ [cytosol] | several | - | k141_145_35 or k141_42_5 | -
D-fructose transport via PEP:Pyr PTS | D-Fructose [extracellular space] + Phosphoenolpyruvate [cytosol] -> D-Fructose 1-phosphate [cytosol] + Pyruvate [cytosol] | several | - | k141_156_23 or (k141_110_36 and k141_61_126) or (k141_110_38 and k141_24_37) or (k141_156_23 and k141_281_14) or (k141_281_14 and k141_61_124) or (k141_281_14 and k141_61_125) or (k141_281_14 and k141_61_126) or (k141_4_54 and k141_4_55) or (k141_24_37 and k141_24_38 and k141_24_39) or (k141_110_35 and k141_24_38 and k141_24_39 and k141_29_2) or (k141_110_36 and k141_29_3 and k141_61_124 and k141_61_126) or (k141_281_14 and k141_61_124 and k141_61_125 and k141_61_126) | -
D-fructose transport in via proton symport (periplasm) | D-Fructose [periplasm] + H+ [periplasm] -> D-Fructose [cytosol] + H+ [cytosol] | several | - | k141_280_40 | -
Fumarate reversible transport via symport | Fumarate [extracellular space] + H+ [extracellular space] -> Fumarate [cytosol] + H+ [cytosol] | several | - | k141_303_8 or k141_61_10 | -
D-galactonate transport via proton symport, reversible | D-Galactonate [extracellular space] + H+ [extracellular space] -> D-Galactonate [cytosol] + H+ [cytosol] | several | - | k141_4_67 | -
Galactarate transport in via proton symport | D Galactarate [extracellular space] + H+ [extracellular space] -> D Galactarate [cytosol] + H+ [cytosol] | several | - | k141_287_87 | -
Galactitol transport via PEP:Pyr PTS | Galactitol [extracellular space] + Phosphoenolpyruvate [cytosol] -> Galactitol 1-phosphate [cytosol] + Pyruvate [cytosol] | several | - | k141_281_14 or (k141_196_145 and k141_198_1) or (k141_196_145 and k141_281_14) or (k141_196_143 and k141_196_145 and k141_198_1) | -
D-galacturonate transport via proton symport, reversible | D-Galacturonate [extracellular space] + H+ [extracellular space] -> D-Galacturonate [cytosol] + H+ [cytosol] | several | - | k141_289_2 | -
D-galactose transport via ABC system | ATP [cytosol] + D-Galactose [extracellular space] + H2O [cytosol] -> ADP [cytosol] + D-Galactose [cytosol] + H+ [cytosol] + Phosphate [cytosol] | several | 3.6.3.17 | k141_221_17 or (k141_258_10 and k141_258_8 and k141_258_9) | -
D galactose transport in via proton symport | D-Galactose [extracellular space] + H+ [extracellular space] -> D-Galactose [cytosol] + H+ [cytosol] | several | - | k141_287_32 or k141_287_75 or k141_311_66 or k141_61_83 | -
D-glucosamine transport via PEP:Pyr PTS | D-Glucosamine [extracellular space] + Phosphoenolpyruvate [cytosol] -> D-Glucosamine 6-phosphate [cytosol] + Pyruvate [cytosol] | several | - | k141_242_11 or k141_281_14 or k141_58_54 or (k141_274_33 and k141_281_14) | -
Gamma butyrobetaine transport in via ABC system | ATP [cytosol] + Gamma-butyrobetaine [extracellular space] + H2O [cytosol] -> ADP [cytosol] + Gamma-butyrobetaine [cytosol] + H+ [cytosol] + Phosphate [cytosol] | several | - | k141_36_13 and k141_36_14 | -
D-gluconate transport via proton symport, reversible | D-Gluconate [extracellular space] + H+ [extracellular space] -> D-Gluconate [cytosol] + H+ [cytosol] | several | - | k141_196_73 or k141_58_82 | -
D-glucuronate transport via proton symport, reversible | D-Glucuronate [extracellular space] + H+ [extracellular space] -> D-Glucuronate [cytosol] + H+ [cytosol] | several | - | k141_289_2 or k141_58_121 | -
D-glucose transport via ABC system | ATP [cytosol] + D-Glucose [extracellular space] + H2O [cytosol] -> ADP [cytosol] + D-Glucose [cytosol] + H+ [cytosol] + Phosphate [cytosol] | several | 3.6.3.17 | k141_196_109 or (k141_258_8 and k141_280_64) or (k141_196_108 and k141_196_110 and k141_258_8) or (k141_258_10 and k141_258_8 and k141_258_9) | -
D-glucose transport via PEP:Pyr PTS | D-Glucose [extracellular space] + Phosphoenolpyruvate [cytosol] -> D-Glucose 6-phosphate [cytosol] + Pyruvate [cytosol] | several | - | k141_58_54 or (k141_245_44 and k141_281_14) or (k141_274_33 and k141_281_14) or (k141_281_14 and k141_61_124) or (k141_281_14 and k141_61_125) or (k141_281_14 and k141_61_126) or (k141_281_15 and k141_287_59) or (k141_245_44 and k141_253_76 and k141_281_14) | -
L-glutamine transport via ABC system | ATP [cytosol] + L-Glutamine [extracellular space] + H2O [cytosol] -> ADP [cytosol] + L-Glutamine [cytosol] + H+ [cytosol] + Phosphate [cytosol] | several | 3.6.3.21 | k141_133_79 or k141_133_80 or k141_245_177 or k141_284_5 or k141_305_60 or (k141_132_123 and k141_274_16) or (k141_284_5 and k141_305_62) or (k141_305_60 and k141_305_61) or (k141_133_80 and k141_133_82 and k141_305_60) or (k141_133_80 and k141_305_61 and k141_305_62 and k141_31_1) | -
Glucan transport via ATP transporter | ATP [cytosol] + Beta-1,3/1,4-glucan (Barley, n=6, Glc beta1->3,4 Glc) [extracellular space] + H2O [cytosol] -> ADP [cytosol] + Beta-1,3/1,4-glucan (Barley, n=6, Glc beta1->3,4 Glc) [cytosol] + H+ [cytosol] + Phosphate [cytosol] | several | - | k141_156_11 | -
Glucan transport via ATP transporter | ATP [cytosol] + Beta-1,3/1,4-glucan (Barley, n=4, Glc beta1->3,4 Glc) [extracellular space] + H2O [cytosol] -> ADP [cytosol] + Beta-1,3/1,4-glucan (Barley, n=4, Glc beta1->3,4 Glc) [cytosol] + H+ [cytosol] + Phosphate [cytosol] | several | - | k141_156_11 | -
L-glutamate transport via ABC system | ATP [cytosol] + L-Glutamate [extracellular space] + H2O [cytosol] -> ADP [cytosol] + L-Glutamate [cytosol] + H+ [cytosol] + Phosphate [cytosol] | several | 3.6.3.21 | k141_133_79 or k141_133_80 or k141_245_177 or k141_305_60 or (k141_133_79 and k141_133_80) or (k141_305_60 and k141_305_61) or (k141_274_16 and k141_274_17 and k141_274_18) | -
L glutamate transport via proton symport  reversible | L-Glutamate [extracellular space] + H+ [extracellular space] -> L-Glutamate [cytosol] + H+ [cytosol] | several | - | k141_221_24 or k141_302_12 or k141_41_127 or k141_61_83 | -
Na+/glutamate symport | L-Glutamate [extracellular space] + Sodium [extracellular space] -> L-Glutamate [cytosol] + Sodium [cytosol] | several | - | k141_128_20 or k141_302_12 or k141_41_127 or k141_61_37 | -
Glycerol 3 phosphate transport in via proton symport | Glycerol 3-phosphate [extracellular space] + H+ [extracellular space] -> Glycerol 3-phosphate [cytosol] + H+ [cytosol] | several | - | k141_132_54 | -
Glycine betaine transport via ABC system | ATP [cytosol] + Glycine betaine [extracellular space] + H2O [cytosol] -> ADP [cytosol] + Glycine betaine [cytosol] + H+ [cytosol] + Phosphate [cytosol] | several | - | k141_36_14 or (k141_36_13 and k141_36_14) or (k141_58_22 and k141_58_23) or (k141_36_14 and k141_36_16 and k141_58_22) | -
Glycine betaine transport via proton symport, reversible | Glycine betaine [extracellular space] + H+ [extracellular space] -> Glycine betaine [cytosol] + H+ [cytosol] | several | - | k141_212_2 | -
Sn-Glycerol 3-phosphate transport via ABC system | ATP [cytosol] + Glycerol 3-phosphate [extracellular space] + H2O [cytosol] -> ADP [cytosol] + Glycerol 3-phosphate [cytosol] + H+ [cytosol] + Phosphate [cytosol] | several | 3.6.3.20 | (k141_196_108 and k141_196_109) or (k141_196_110 and k141_196_111) | -
Glycerol-3-phosphate : phosphate antiporter | Glycerol 3-phosphate [extracellular space] + Phosphate [cytosol] -> Glycerol 3-phosphate [cytosol] + Phosphate [extracellular space] | several | - | k141_132_54 or k141_163_21 or k141_34_8 | -
Gly-Cys ABC transporters | ATP [cytosol] + Gly-Cys [extracellular space] + H2O [cytosol] -> ADP [cytosol] + Gly-Cys [cytosol] + Phosphate [cytosol] | several | - | k141_253_62 | -
Dipeptide transport via ABC system gly-gln | ATP [cytosol] + Gly-Gln [extracellular space] + H2O [cytosol] -> ADP [cytosol] + Gly-Gln [cytosol] + H+ [cytosol] + Phosphate [cytosol] | several | - | k141_253_62 | -
Tripeptide transport | ATP [cytosol] + Glycine-glycine-glutamine tripeptide [extracellular space] + H2O [cytosol] -> ADP [cytosol] + Glycine-glycine-glutamine tripeptide [cytosol] + H+ [cytosol] + Phosphate [cytosol] | several | - | k141_253_62 | -
Gly-Leu ABC transporters | ATP [cytosol] + Gly-Leu [extracellular space] + H2O [cytosol] -> ADP [cytosol] + Gly-Leu [cytosol] + Phosphate [cytosol] | several | - | k141_253_62 | -
Dipeptide transport via ABC system gly-met | ATP [cytosol] + Gly-Met [extracellular space] + H2O [cytosol] -> ADP [cytosol] + Gly-Met [cytosol] + H+ [cytosol] + Phosphate [cytosol] | several | - | k141_253_62 | -
Gly-Phe ABC transporters | ATP [cytosol] + Gly-Phe [extracellular space] + H2O [cytosol] -> ADP [cytosol] + Gly-Phe [cytosol] + Phosphate [cytosol] | several | - | k141_253_62 | -
Gly-Try ABC transporters | ATP [cytosol] + Gly-Tyr [extracellular space] + H2O [cytosol] -> ADP [cytosol] + Gly-Tyr [cytosol] + Phosphate [cytosol] | several | - | k141_253_62 | -
Glycine transport via ABC system | ATP [cytosol] + Glycine [periplasm] + H2O [cytosol] -> ADP [cytosol] + Glycine [cytosol] + H+ [cytosol] + Phosphate [cytosol] | several | - | (k141_196_113 and k141_196_114 and k141_196_115) or (k141_31_1 and k141_31_2 and k141_31_3 and k141_31_4) | -
Glutathione transport | ATP [cytosol] + Reduced glutathione [extracellular space] + H2O [cytosol] -> ADP [cytosol] + Reduced glutathione [cytosol] + H+ [cytosol] + Phosphate [cytosol] | several | - | (k141_101_8 and k141_305_83) or (k141_132_121 and k141_133_80) or (k141_133_79 and k141_133_80) or (k141_156_11 and k141_196_138 and k141_280_45 and k141_305_83) or (k141_156_11 and k141_280_43 and k141_280_45 and k141_305_83) or (k141_156_11 and k141_280_45 and k141_305_83 and k141_305_86) or (k141_196_138 and k141_280_44 and k141_280_45 and k141_305_83) or (k141_280_43 and k141_280_44 and k141_280_45 and k141_305_83) or (k141_280_44 and k141_280_45 and k141_305_83 and k141_305_86) | -
H2s transport (diffusion) | Hydrogen sulfide [cytosol] <-> Hydrogen sulfide [extracellular space] | several | - | none (spontaneous) | -
Hexadecanoate transport via proton symport | H+ [periplasm] + Hexadecanoate (n-C16:0) [periplasm] -> H+ [cytosol] + Hexadecanoate (n-C16:0) [cytosol] | several | - | k141_132_160 | -
Heme transport via ABC system | ATP [cytosol] + H2O [cytosol] + Protoheme [extracellular space] -> ADP [cytosol] + H+ [cytosol] + Protoheme [cytosol] + Phosphate [cytosol] | several | 3.6.3.41 | k141_132_10 or k141_78_6 or (k141_78_5 and k141_78_6) | -
Hexanesulfonate transport via ABC system | ATP [cytosol] + H2O [cytosol] + Hexanesulfonate [extracellular space] -> ADP [cytosol] + H+ [cytosol] + Hexanesulfonate [cytosol] + Phosphate [cytosol] | several | - | k141_21_26 and k141_257_21 | -
Mercury transport | Mercury charged 2 [extracellular space] <-> Mercury charged 2 [cytosol] | several | - | - | -
L-histidine transport via ABC system | ATP [cytosol] + H2O [cytosol] + L-Histidine [extracellular space] -> ADP [cytosol] + H+ [cytosol] + L-Histidine [cytosol] + Phosphate [cytosol] | several | 3.6.3.21 | k141_132_121 or k141_132_122 or k141_132_123 or k141_132_125 or k141_133_79 or k141_133_80 or k141_245_177 or k141_305_60 | -
L histidine reversible transport via proton symport | H+ [extracellular space] + L-Histidine [extracellular space] -> H+ [cytosol] + L-Histidine [cytosol] | several | - | k141_221_24 | -
Hydroxymethl pyrimidine phosphate ABC transport | 4-Amino-5-hydroxymethyl-2-methylpyrimidine [extracellular space] + ATP [cytosol] + H2O [cytosol] -> 4-Amino-5-hydroxymethyl-2-methylpyrimidine [cytosol] + ADP [cytosol] + H+ [cytosol] + Phosphate [cytosol] | several | - | k141_305_71 | -
Ydroxyphenylacetate transport in via proton symporter | 4-Hydroxyphenylacetate [extracellular space] + H+ [extracellular space] -> 4-Hydroxyphenylacetate [cytosol] + H+ [cytosol] | several | - | k141_132_42 | -
Hydroquinone transport inout via proton symport | H+ [extracellular space] + Hydroquinone [extracellular space] <-> H+ [cytosol] + Hydroquinone [cytosol] | several | - | - | -
L-isoleucine transport via ABC system | ATP [cytosol] + H2O [cytosol] + L-Isoleucine [extracellular space] -> ADP [cytosol] + H+ [cytosol] + L-Isoleucine [cytosol] + Phosphate [cytosol] | several | - | k141_133_79 or k141_133_80 or k141_245_177 or k141_305_60 or (k141_196_113 and k141_196_114 and k141_196_115 and k141_196_116) | -
L isoleucine reversible transport via proton symport | H+ [extracellular space] + L-Isoleucine [extracellular space] -> H+ [cytosol] + L-Isoleucine [cytosol] | several | - | k141_266_15 | -
Inositol transport in via ABC transport | ATP [cytosol] + H2O [cytosol] + Myo-Inositol [extracellular space] -> ADP [cytosol] + H+ [cytosol] + Myo-Inositol [cytosol] + Phosphate [cytosol] | several | - | k141_280_64 | -
Inositol transport in via proton symport | H+ [extracellular space] + Myo-Inositol [extracellular space] -> H+ [cytosol] + Myo-Inositol [cytosol] | several | - | k141_24_30 or k141_287_32 or k141_311_66 | -
Inosine transport in via proton symport | H+ [extracellular space] + Inosine [extracellular space] -> H+ [cytosol] + Inosine [cytosol] | several | - | k141_152_18 | -
Isethionate transport via ABC system | ATP [cytosol] + H2O [cytosol] + Isethionate [extracellular space] -> ADP [cytosol] + H+ [cytosol] + Isethionate [cytosol] + Phosphate [cytosol] | several | - | k141_21_26 and k141_257_21 | -
Lactose transport via ABC system (import) | ATP [cytosol] + H2O [cytosol] + Lactose [extracellular space] -> ADP [cytosol] + H+ [cytosol] + Lactose [cytosol] + Phosphate [cytosol] | several | - | k141_196_109 or k141_280_44 or (k141_196_109 and k141_196_110) | -
L-leucine transport via ABC system | ATP [cytosol] + H2O [cytosol] + L-Leucine [extracellular space] -> ADP [cytosol] + H+ [cytosol] + L-Leucine [cytosol] + Phosphate [cytosol] | several | - | k141_133_79 or k141_133_80 or k141_245_177 or k141_305_60 or (k141_196_113 and k141_196_114 and k141_196_115 and k141_196_116) | -
L-leucine transport in via sodium symport | L-Leucine [periplasm] + Sodium [periplasm] <-> L-Leucine [cytosol] + Sodium [cytosol] | several | - | k141_266_15 | -
L leucine reversible transport via proton symport | H+ [extracellular space] + L-Leucine [extracellular space] -> H+ [cytosol] + L-Leucine [cytosol] | several | - | k141_266_15 | -
Lipoate transport via proton symport | H+ [extracellular space] + Lipoate [extracellular space] -> H+ [cytosol] + Lipoate [cytosol] | several | - | k141_161_26 | -